One subsystem of 2014_06_19_bad_fd_off (marichards/methanococcus), a genome-scale metabolic model of an organism or community that the file does not name: 6 reactions and 6 genes.
The model file names no subsystems; reactions are grouped by the subsystem or pathway that their identifiers have in BiGG, VMH, KEGG or MetaCyc, so a group may be only a fragment of its pathway.

1. glutathione:NADP+ oxidoreductase, EC 1.6.4.2, 1.8.1.7
   H + NADPH + Oxidized_glutathione → NADP + 2 GSH  (cytosol)
   Genes: mmp1332

2. glutathione hydralase (periplasmic), EC 2.3.2.2, 3.4.19.13
   H2O + GSH → L-Glutamate + Cys-Gly  (cytosol)

3. membrane alanyl aminopeptidase, EC 3.4.11.1, 3.4.11.2, 3.4.11.23
   H2O + Cys-Gly ⇌ Glycine + L-Cysteine  (cytosol)
   Genes: mmp1204 or mmp1444

4. gamma-L-Glutamyl-L-cysteine:glycine ligase (ADP-forming), EC 6.3.2.3
   ATP + Glycine + gamma-Glutamylcysteine → H + Phosphate + ADP + GSH  (cytosol)
   Genes: mmp1600

5. L-Glutamate:L-cysteine gamma-ligase (ADP-forming), EC 6.3.2.2
   ATP + L-Glutamate + L-Cysteine → H + Phosphate + ADP + gamma-Glutamylcysteine  (cytosol)
   Genes: mmp0437

6. Isocitrate:NADP+ oxidoreductase (decarboxylating), EC 1.1.1.42
   NADP + D-threo-Isocitrate ⇌ CO2 + NADPH + 2-oxoglutarate  (cytosol)
   Genes: mmp0880

Genes: mmp1204, mmp1444, mmp1332, mmp1600, mmp0437, mmp0880

Subsystem: Glutathione metabolism